AGORA2 Helicobacter pylori HP250ASi: Glycolysis/gluconeogenesis
Organism: Helicobacter pylori HP250ASi
22 reactions and 21 genes.
Reactions are grouped by the subsystem they have in other AGORA2 strains.

- Ethanol + NAD+ <=> Acetaldehyde + H+ + NADH in the cytoplasm. alcohol dehydrogenase (ethanol) (EC 1.1.1.1, 1.1.1.71), encoded by HMPREF1441_RS07540 or HMPREF1441_RS00320 or WP_025448456.1 or HMPREF1441_RS07540 or WP_025448456.1 or HMPREF1441_RS00320.
- Acetaldehyde + H2O + NAD+ => Acetate + 2 H+ + NADH in the cytoplasm. Aldehyde Dehydrogenase (Acetaldehyde, NAD) (EC 1.2.1.3, 1.2.1.5), encoded by WP_001950236.1.
- D-Glycerate 2-phosphate <=> H2O + Phosphoenolpyruvate in the cytoplasm. Enolase (EC 4.2.1.11), encoded by 1159069.3.737_3.peg.
- D-Fructose 1,6-bisphosphate <=> Dihydroxyacetone phosphate + Glyceraldehyde 3-phosphate in the cytoplasm. Fructose-Bisphosphate Aldolase (EC 4.1.2.13), encoded by 1159069.3.759_5.peg.
- Dihydroxyacetone phosphate <=> Glyceraldehyde 3-phosphate in the cytoplasm. Triose-Phosphate Isomerase (EC 5.3.1.1), encoded by 1159069.3.776_45.peg.
- Glyceraldehyde 3-phosphate + NAD+ + phosphate <=> 3-Phospho-D-glyceroyl phosphate + H+ + NADH in the cytoplasm. Glyceraldehyde-3-Phosphate Dehydrogenase (EC 1.2.1.12, 1.2.1.59), encoded by 1159069.3.1276_11.peg or 1159069.3.1381_11.peg.
- 3-Phospho-D-glyceroyl phosphate <=> 2,3-bisphosphonato-D-glycerate(5-) + H+ in the cytoplasm. Diphosphoglyceromutase (EC 5.4.2.4), encoded by HMPREF1441_RS00495.
- 3-Phospho-D-glycerate + ATP <=> 3-Phospho-D-glyceroyl phosphate + ADP in the cytoplasm. Phosphoglycerate Kinase (EC 2.7.2.3), encoded by 1159069.3.1277_30.peg.
- D-Fructose 1,6-bisphosphate + H2O => D-Fructose 6-phosphate + phosphate in the cytoplasm. Fructose-Bisphosphatase (EC 3.1.3.11), encoded by 1159069.3.1255_8.peg.
- beta-D-glucose 6-phosphate <=> D-Fructose 6-phosphate in the cytoplasm. beta-D-Glucose 6-phosphate ketol-isomerase (EC 5.3.1.9), encoded by HMPREF1441_RS03415 or WP_001949664.1.
- D-Glucose 6-phosphate <=> D-Fructose 6-phosphate in the cytoplasm. Glucose-6-Phosphate Isomerase (EC 5.3.1.9), encoded by 1159069.3.428_27.peg.
- ATP + D-glucose => ADP + D-Glucose 6-phosphate + H+ in the cytoplasm. Hexokinase (D-Glucose:ATP) (EC 2.7.1.1, 2.7.1.2), encoded by WP_001126913.1 or HMPREF1441_RS00325.
- D-Glucose 6-phosphate <=> beta-D-glucose 6-phosphate in the cytoplasm. alpha-D-Glucose 6-phosphate ketol-isomerase (EC 5.3.1.9), encoded by WP_001949664.1 or HMPREF1441_RS03415.
- D-Glucose 1-phosphate <=> D-Glucose 6-phosphate in the cytoplasm. Phosphoglucomutase (EC 5.4.2.2, 5.4.2.5, 5.4.2.8), encoded by HMPREF1441_RS00495.
- ATP + beta D-glucose => ADP + beta-D-glucose 6-phosphate + H+ in the cytoplasm. ATPD-glucose 6-phosphotransferase (EC 2.7.1.1), encoded by HMPREF1441_RS00325 or WP_001126913.1.
- ATP + D-Tagatose 6-phosphate => ADP + H+ + D-Tagatose 1,6-biphosphate in the cytoplasm. Phosphofructokinase (EC 2.7.1.11), encoded by WP_001950155.1.
- D-Glycerate 2-phosphate <=> 3-Phospho-D-glycerate in the cytoplasm. Phosphoglycerate Mutase (EC 5.4.2.1, 5.4.2.11, 5.4.2.12), encoded by 1159069.3.277_34.peg.
- ATP + H2O + Pyruvate => AMP + 2 H+ + Phosphoenolpyruvate + phosphate in the cytoplasm. phosphoenolpyruvate synthase (EC 2.7.9.2), encoded by HMPREF1441_RS04935 or WP_001949717.1.
- D-Glyceraldehyde + H2O + NAD+ <=> D-glycerate + 2 H+ + NADH in the cytoplasm. D-Glyceraldehyde:NAD+ Oxidoreductase Ec:1.2.1.3, encoded by WP_001950236.1.
- H+ + lipoamide + Pyruvate => S-Acetyldihydrolipoamide + CO2 in the cytoplasm. pyruvate dehydrogenase (lipoamide) (EC 1.2.4.1), no gene assigned.
- S-Acetyldihydrolipoamide + CoA <=> Acetyl-CoA + dihydrolipoamide in the cytoplasm. pyruvate dehydrogenase (dihydrolipoamide) reversible (EC 2.3.1.12), no gene assigned.
- dihydrolipoamide + NAD+ => H+ + lipoamide + NADH in the cytoplasm. pyruvate dehydrogenase (dihydrolipoamide dehydrogenase) (EC 1.8.1.4), no gene assigned.

Genes: HMPREF1441_RS07540, HMPREF1441_RS00320, WP_025448456.1, WP_001950236.1, HMPREF1441_RS00495, 1159069.3.737_3.peg, 1159069.3.759_5.peg, 1159069.3.1255_8.peg, WP_001949664.1, HMPREF1441_RS03415, 1159069.3.1276_11.peg, 1159069.3.1381_11.peg, WP_001126913.1, HMPREF1441_RS00325, WP_001950155.1, 1159069.3.428_27.peg, 1159069.3.1277_30.peg, 1159069.3.277_34.peg, HMPREF1441_RS04935, WP_001949717.1, 1159069.3.776_45.peg